Tyrosine metabolism in Escherichia coli PA32
Subsystem of AGORA2 Escherichia coli PA32, a genome-scale metabolic model of Escherichia coli PA32, version 2.01. It holds 5 reactions and 6 genes.

1. Arogenate dehydrogenase (NAD+), EC 1.3.1.43
   L-Arogenate + NAD+ <=> CO2 + NADH + L-tyrosine  (cytosol)
   Genes: 1005503.3.3369_10_23.peg
   MetaNetX MNXR7251

2. 2-iminoacetate synthase
   S-Adenosyl-L-methionine + NADPH + L-tyrosine <=> 5-Deoxyadenosine + H+ + Iminoglycine + L-methionine + NADP+ + p-Cresol  (cytosol)
   Genes: 1005503.3.4828.peg

3. Tyrosine Transaminase, EC 2.6.1.1, 2.6.1.5, 2.6.1.57, 2.6.1.9
   2-Oxoglutarate + L-tyrosine <=> 3-(4-hydroxyphenyl)pyruvate + L-glutamate  (cytosol)
   Genes: 1005503.3.1138_16_21.peg or 1005503.3.1138_16_21.peg or 1005503.3.2728_20.peg or 1005503.3.4899_16.peg
   KEGG R00734; MetaNetX MNXR105000

4. prephenate dehydrogenase, EC 1.3.1.12
   NAD+ + Prephenate => 3-(4-hydroxyphenyl)pyruvate + CO2 + NADH  (cytosol)
   Genes: 1005503.3.3369_10_23.peg
   MetaNetX MNXR4402

5. PrephenateNADP+ oxidoreductase(decarboxylating), EC 1.3.1.13
   NADP+ + Prephenate => 3-(4-hydroxyphenyl)pyruvate + CO2 + NADPH  (cytosol)
   Genes: ECPA32_RS08910
   MetaNetX MNXR4403